Path2Models BMID000000142799: genome-scale metabolic model of Lactobacillus buchneri CD034
Generated automatically from KEGG and MetaCyc with the SuBliMinaL Toolbox for the Path2Models project (PMID 24180668). The file also holds 768 placeholder transport steps without genes, one for each metabolite, which are not listed.

The model has 685 reactions, 1479 metabolites and 443 genes. Metabolites by compartment: intracellular 724, extracellular 722, biomass 33.
The model assigns no subsystems; reactions are grouped by the KEGG pathway of their KEGG reaction, so a group may be only a fragment of its pathway. Arrows are two-way because the pipeline did not curate directions.

Subsystems (reactions, genes):
- Purine metabolism: 66, 61
- Pyrimidine metabolism: 57, 43
- Fatty acid biosynthesis: 42, 11
- Glycolysis / Gluconeogenesis: 32, 33
- Pyruvate metabolism: 31, 32
- Arginine and proline metabolism: 30, 22
- Phenylalanine, tyrosine and tryptophan biosynthesis: 29, 19
- Amino sugar and nucleotide sugar metabolism: 26, 24
- Alanine, aspartate and glutamate metabolism: 24, 24
- Aminoacyl-tRNA biosynthesis: 24, 25
- One carbon pool by folate: 23, 11
- Cysteine and methionine metabolism: 22, 16
- Starch and sucrose metabolism: 19, 17
- Pentose phosphate pathway: 18, 22
- Galactose metabolism: 18, 12
- Glycine, serine and threonine metabolism: 17, 29
- Carbon fixation pathways in prokaryotes: 16, 26
- Butanoate metabolism: 16, 19
- Lysine biosynthesis: 16, 19
- Citrate cycle (TCA cycle): 14, 8
- Methane metabolism: 14, 28
- Terpenoid backbone biosynthesis: 14, 12
- Peptidoglycan biosynthesis: 14, 12
- Reactions with no subsystem: 13, 15
- Pantothenate and CoA biosynthesis: 13, 11
- Glycerophospholipid metabolism: 13, 12
- Valine, leucine and isoleucine degradation: 12, 9
- Pentose and glucuronate interconversions: 12, 13
- Folate biosynthesis: 12, 5
- Glycerolipid metabolism: 11, 10
- Thiamine metabolism: 11, 12
- Carbon fixation in photosynthetic organisms: 10, 9
- Histidine metabolism: 10, 12
- Biotin metabolism: 10, 6
- Glyoxylate and dicarboxylate metabolism: 9, 12
- Ubiquinone and other terpenoid-quinone biosynthesis: 9, 6
- Tyrosine metabolism: 9, 9
- Valine, leucine and isoleucine biosynthesis: 9, 3
- Riboflavin metabolism: 9, 6
- Nicotinate and nicotinamide metabolism: 9, 9
- Cyanoamino acid metabolism: 8, 4
- Phenylalanine metabolism: 8, 9
- Vitamin B6 metabolism: 8, 3
- Glutathione metabolism: 7, 9
- Propanoate metabolism: 7, 12
- Nitrogen metabolism: 7, 6
- D-Glutamine and D-glutamate metabolism: 6, 5
- Fructose and mannose metabolism: 5, 6
- Biosynthesis of unsaturated fatty acids: 5, 5
- Benzoate degradation: 5, 8
- Xylene degradation: 5, 4
- Selenocompound metabolism: 5, 6
- Inositol phosphate metabolism: 4, 2
- Fatty acid degradation: 4, 8
- Streptomycin biosynthesis: 4, 5
- Ascorbate and aldarate metabolism: 3, 2
- Lysine degradation: 3, 6
- Tryptophan metabolism: 3, 6
- Glucosinolate biosynthesis: 3, 2
- Taurine and hypotaurine metabolism: 3, 4
- D-Alanine metabolism: 3, 4
- Sphingolipid metabolism: 3, 2
- Chloroalkane and chloroalkene degradation: 3, 4
- Porphyrin and chlorophyll metabolism: 3, 4
- Glycosaminoglycan degradation: 3, 3
- Synthesis and degradation of ketone bodies: 2, 3
- C5-Branched dibasic acid metabolism: 2, 3
- Novobiocin biosynthesis: 2, 3
- Isoquinoline alkaloid biosynthesis: 2, 2
- Tropane, piperidine and pyridine alkaloid biosynthesis: 2, 2
- Styrene degradation: 2, 1
- Caprolactam degradation: 2, 5
- Dioxin degradation: 2, 2
- Arachidonic acid metabolism: 2, 1
- Naphthalene degradation: 2, 3
- Aminobenzoate degradation: 2, 2
- beta-Alanine metabolism: 2, 1
- Lipoic acid metabolism: 2, 2
- Primary bile acid biosynthesis: 2, 3
- Glycosphingolipid biosynthesis - ganglio series: 2, 1
- Retinol metabolism: 2, 2
- Fatty acid elongation: 1, 2
- Sulfur metabolism: 1, 1
- Benzoxazinoid biosynthesis: 1, 1
- Butirosin and neomycin biosynthesis: 1, 2
- Polyketide sugar unit biosynthesis: 1, 1
- Biosynthesis of vancomycin group antibiotics: 1, 1
- Tetracycline biosynthesis: 1, 4
- Aflatoxin biosynthesis: 1, 4
- Toluene degradation: 1, 2
- Chlorocyclohexane and chlorobenzene degradation: 1, 1
- Zeatin biosynthesis: 1, 1
- N-Glycan biosynthesis: 1, 1
- Steroid hormone biosynthesis: 1, 1
- Phosphonate and phosphinate metabolism: 1, 1
- Phenylpropanoid biosynthesis: 1, 1

Biomass reaction BIOMASS_REACTION: glycine + L-tyrosine zwitterion + L-aspartate(1-) + L-lysinium(1+) + L-threonine zwitterion + L-isoleucine zwitterion + L-leucine zwitterion + L-valine zwitterion + L-argininium(1+) + L-asparagine zwitterion + glutamate(1-) + L-glutamine zwitterion + L-proline + L-histidine zwitterion + L-alanine zwitterion + L-serine + L-cysteine zwitterion + L-methionine zwitterion + L-phenylalanine + L-tryptophan zwitterion + AMP + GMP(3-) + CMP + UMP(2-) + dAMP + dGMP(2-) + dCMP(2-) + dTMP + glycogen + ATP => ADP + phosphate + biomass